Cardiolipin Biosynthesis CL(8:0/13:0/a-17:0/25:0) (SMP0671093)

Organism: Rattus norvegicus
Category: Metabolite Pathway / Metabolic
Propagated by homology from SMP0228713

Description
Cardiolipin (CL) is an important component of the inner mitochondrial membrane where it constitutes about 20% of the total lipid composition. It is essential for the optimal function of numerous enzymes that are involved in mitochondrial energy metabolism (Wikipedia). Cardiolipin biosynthesis occurs mainly in the mitochondria, but there also exists an alternative synthesis route for CDP-diacylglycerol that takes place in the endoplasmic reticulum. This second route may supplement this pathway. All membrane-localized enzymes are coloured dark green in the image. First, dihydroxyacetone phosphate (or glycerone phosphate) from glycolysis is used by the cytosolic enzyme glycerol-3-phosphate dehydrogenase [NAD(+)] to synthesize sn-glycerol 3-phosphate. Second, the mitochondrial outer membrane enzyme glycerol-3-phosphate acyltransferase esterifies an acyl-group to the sn-1 position of sn-glycerol 3-phosphate to form 1-acyl-sn-glycerol 3-phosphate (lysophosphatidic acid or LPA). Third, the enzyme 1-acyl-sn-glycerol-3-phosphate acyltransferase converts LPA into phosphatidic acid (PA or 1,2-diacyl-sn-glycerol 3-phosphate) by esterifying an acyl-group to the sn-2 position of the glycerol backbone. PA is then transferred to the inner mitochondrial membrane to continue cardiolipin synthesis. Fourth, magnesium-dependent phosphatidate cytidylyltransferase catalyzes the conversion of PA into CDP-diacylglycerol. Fifth, CDP-diacylglycerol--glycerol-3-phosphate 3-phosphatidyltransferase synthesizes phosphatidylglycerophosphate (PGP). Sixth, phosphatidylglycerophosphatase and protein-tyrosine phosphatase dephosphorylates PGP to form phosphatidylglycerol (PG). Last, cardiolipin synthase catalyzes the synthesis of cardiolipin by transferring a phosphatidyl group from a second CDP-diacylglycerol to PG. It requires a divalent metal cation cofactor.

References
PMID 15057822, PMID 22673903, PMID 15489334, PMID 15632090